1163740.3 (emmamglass/PATHGENN): genome-scale metabolic model of Helicobacter pylori Shi112
File 1163740.3.sbml in the GitHub repository emmamglass/PATHGENN.

The model has 889 reactions, 958 metabolites and 544 genes. Metabolites by compartment: cytosol 911, extracellular 47.
The model file names no subsystems; reactions are grouped by the subsystem or pathway that their identifiers have in BiGG, VMH, KEGG or MetaCyc, so a group may be only a fragment of its pathway.

Subsystems (reactions, genes):
- Reactions with no subsystem: 120, 89
- Purine metabolism: 60, 56
- Pyrimidine metabolism: 48, 51
- Exchange and demand reactions: 48, 0
- Transport: 44, 0
- Fatty acid biosynthesis: 42, 11
- Aminoacyl-tRNA biosynthesis: 22, 26
- Porphyrin and chlorophyll metabolism: 21, 22
- Arginine and proline metabolism: 20, 14
- Cysteine and methionine metabolism: 20, 25
- Ubiquinone and other terpenoid-quinone biosynthesis: 19, 13
- Lipopolysaccharide biosynthesis: 19, 19
- Phenylalanine, tyrosine and tryptophan biosynthesis: 19, 22
- Folate biosynthesis: 19, 15
- Glycine, serine and threonine metabolism: 17, 17
- Amino sugar and nucleotide sugar metabolism: 17, 14
- Glycolysis / Gluconeogenesis: 16, 21
- Alanine, aspartate and glutamate metabolism: 15, 15
- Glycerophospholipid metabolism: 15, 10
- Pentose phosphate pathway: 14, 14
- Pantothenate and CoA biosynthesis: 11, 7
- Terpenoid backbone biosynthesis: 11, 11
- Thiamine metabolism: 10, 10
- Lysine biosynthesis: 10, 11
- Nicotinate and nicotinamide metabolism: 10, 11
- Riboflavin metabolism: 9, 6
- Glutathione metabolism: 9, 5
- Valine, leucine and isoleucine degradation: 9, 2
- Citrate cycle (TCA cycle): 8, 9
- Selenocompound metabolism: 8, 15
- Fructose and mannose metabolism: 7, 7
- Phenylalanine metabolism: 7, 8
- Pyruvate metabolism: 7, 8
- Peptidoglycan biosynthesis: 7, 12
- Nitrogen metabolism: 7, 9
- Glyoxylate and dicarboxylate metabolism: 6, 12
- Biotin metabolism: 6, 5
- Vitamin B6 metabolism: 6, 4
- Starch and sucrose metabolism: 6, 4
- Glycerolipid metabolism: 5, 7
- Propanoate metabolism: 5, 8
- Methane metabolism: 5, 5
- One carbon pool by folate: 5, 4
- Valine, leucine and isoleucine biosynthesis: 5, 1
- Nitrotoluene degradation: 4, 8
- Drug metabolism - other enzymes: 4, 4
- Aminobenzoate degradation: 4, 5
- Sulfur metabolism: 3, 2
- Monoterpenoid biosynthesis: 3, 1
- D-Glutamine and D-glutamate metabolism: 3, 3
- Drug metabolism - cytochrome P450: 3, 1
- Ether lipid metabolism: 3, 2
- Inositol phosphate metabolism: 3, 1
- beta-Alanine metabolism: 2, 3
- Tryptophan metabolism: 2, 4
- D-Alanine metabolism: 2, 2
- Chloroalkane and chloroalkene degradation: 2, 2
- Cyanoamino acid metabolism: 2, 3
- Fatty Acid Degradation: 2, 2
- Carbon fixation in photosynthetic organisms: 2, 2
- molybdenum cofactor biosynthesis: 2, 4
- Naphthalene degradation: 2, 1
- Taurine and hypotaurine metabolism: 2, 2
- Streptomycin biosynthesis: 2, 2
- Phenylpropanoid biosynthesis: 2, 1
- alpha-Linolenic acid metabolism: 2, 1
- S-methyl-5'-thioadenosine degradation III: 1, 1
- Limonene and pinene degradation: 1, 1
- Glycosphingolipid biosynthesis - ganglio series: 1, 1
- Biosynthesis of unsaturated fatty acids: 1, 2
- enterobacterial common antigen biosynthesis: 1, 1
- Fatty acid elongation: 1, 1
- Synthesis and degradation of ketone bodies: 1, 3
- superpathway of seleno-compound metabolism: 1, 1
- cyanate degradation: 1, 4
- benzoyl-CoA degradation I (aerobic): 1, 1
- Kdo transfer to lipid IVA III (Chlamydia): 1, 3
- Metabolism of xenobiotics by cytochrome P450: 1, 1
- Tyrosine metabolism: 1, 1
- Retinol metabolism: 1, 1
- beta-alanine biosynthesis II: 1, 2
- Styrene degradation: 1, 2
- Benzoate degradation: 1, 1
- Xylene degradation: 1, 1
- Sphingolipid metabolism: 1, 1
- Steroid hormone biosynthesis: 1, 1
- Zeatin biosynthesis: 1, 1
- base-degraded thiamine salvage: 1, 1
- trehalose degradation I (low osmolarity): 1, 1
- Biosynthesis of ansamycins: 1, 1
- Galactose metabolism: 1, 1
- Arachidonic acid metabolism: 1, 1
- Linoleic acid metabolism: 1, 1
- superpathway of (Kdo)2-lipid A biosynthesis: 1, 1
- Pentose and glucuronate interconversions: 1, 1
- reductive acetyl coenzyme A pathway I (homoacetogenic bacteria): 1, 0
- glycolate degradation II: 1, 0
- nitrogen fixation I (ferredoxin): 1, 0
- lovastatin biosynthesis: 1, 0
- hydrogen sulfide biosynthesis II (mammalian): 1, 0
- Steroid biosynthesis: 1, 0
- nitrate reduction I (denitrification): 1, 0
- nitrogen fixation II (flavodoxin): 1, 0
- histamine degradation: 1, 0
- Histidine metabolism: 1, 0

Biomass reaction Biomass Reaction: 0.4 Protein biosynthesis + 0.15 RNA transcription + 0.05 DNA replication + 0.05 Lipid + 0.2 Cofactor Pool + 20 H2O + 20 ATP => Biomass + 20 ADP + 20 Phosphate